Pathway: Microbial metabolism in diverse environments - Ahniella affigens (part 2 of 2)
KEGG pathway xba01120
Organism: Ahniella affigens (Prokaryotes > Bacteria > other Gammaproteobacteria > Ahniella)
Projected from a reference pathway through KEGG orthologs, so not all of it need apply to this organism.

Further reactions
L-Glutamate <=> L-Glutamyl-tRNA(Glu). tRNA(Glu) + L-Glutamate + ATP <=> L-Glutamyl-tRNA(Glu) + Diphosphate + AMP (R05578, EC 6.1.1.17). Catalysed by glutamyl-tRNA synthetase: C7S18_04800.
L-Glutamyl-tRNA(Glu) <=> (S)-4-Amino-5-oxopentanoate. L-Glutamyl-tRNA(Glu) + NADPH + H+ <=> (S)-4-Amino-5-oxopentanoate + tRNA(Glu) + NADP+ (R04109, EC 1.2.1.70). Catalysed by glutamyl-tRNA reductase: C7S18_10065.
(S)-4-Amino-5-oxopentanoate <=> 5-Aminolevulinate. 5-Aminolevulinate <=> (S)-4-Amino-5-oxopentanoate (R02272, EC 5.4.3.8). Catalysed by glutamate-1-semialdehyde 2,1-aminomutase: C7S18_04440, hemL (C7S18_19020).
5-Aminolevulinate <=> Porphobilinogen. 2 5-Aminolevulinate <=> Porphobilinogen + 2 H2O (R00036, EC 4.2.1.24). Catalysed by porphobilinogen synthase: C7S18_11170.
Porphobilinogen <=> Hydroxymethylbilane. 4 Porphobilinogen + H2O <=> Hydroxymethylbilane + 4 Ammonia (R00084, EC 2.5.1.61). Catalysed by hydroxymethylbilane synthase: C7S18_02645.
Hydroxymethylbilane <=> Uroporphyrinogen III. Hydroxymethylbilane <=> Uroporphyrinogen III + H2O (R03165, EC 4.2.1.75). Catalysed by uroporphyrinogen-III synthase: C7S18_01635.
Uroporphyrinogen III <=> Precorrin 2. 2 S-Adenosyl-L-methionine + Uroporphyrinogen III <=> 2 S-Adenosyl-L-homocysteine + Precorrin 2 (R03194, EC 2.1.1.107). Catalysed by uroporphyrin-III C-methyltransferase / precorrin-2 dehydrogenase / sirohydrochlorin ferrochelatase: cobA (C7S18_19370); uroporphyrin-III C-methyltransferase: C7S18_01640.
Precorrin 2 <=> Sirohydrochlorin. Precorrin 2 + NAD+ <=> Sirohydrochlorin + NADH + H+ (R03947, EC 1.3.1.76). Catalysed by uroporphyrin-III C-methyltransferase / precorrin-2 dehydrogenase / sirohydrochlorin ferrochelatase: cobA.
Isocitrate <=> Glyoxylate. Isocitrate <=> Succinate + Glyoxylate (R00479, EC 4.1.3.1). Catalysed by isocitrate/methylisocitrate lyase: C7S18_00370.
Isocitrate <=> 2-Oxoglutarate. Isocitrate + NAD+ <=> 2-Oxoglutarate + CO2 + NADH + H+ (R00709, EC 1.1.1.41). Catalysed by isocitrate dehydrogenase (NAD+): C7S18_11485.
3-Phospho-D-glycerate <=> 3-Phosphonooxypyruvate. 3-Phospho-D-glycerate + NAD+ <=> 3-Phosphonooxypyruvate + NADH + H+ (R01513, EC 1.1.1.95). Catalysed by D-3-phosphoglycerate dehydrogenase / 2-oxoglutarate reductase: C7S18_12595.
D-Fructose 6-phosphate <=> D-Fructose 1,6-bisphosphate. Diphosphate + D-Fructose 6-phosphate <=> Orthophosphate + D-Fructose 1,6-bisphosphate (R00764, EC 2.7.1.90). Catalysed by ATP-dependent phosphofructokinase / diphosphate-dependent phosphofructokinase: C7S18_00400.
D-Ribose 5-phosphate <=> 5-Phospho-alpha-D-ribose 1-diphosphate. ATP + D-Ribose 5-phosphate <=> AMP + 5-Phospho-alpha-D-ribose 1-diphosphate (R01049, EC 2.7.6.1). Catalysed by ribose-phosphate pyrophosphokinase: C7S18_10090.
Hydrogen sulfide + O-Acetyl-L-serine <=> Acetate + L-Cysteine. O-Acetyl-L-serine + Hydrogen sulfide <=> L-Cysteine + Acetate (R00897, EC 2.5.1.47). Catalysed by cysteine synthase: C7S18_02520, cysK (C7S18_07240).
L-Serine <=> 5,10-Methylenetetrahydromethanopterin. L-Serine + 5,6,7,8-Tetrahydromethanopterin <=> 5,10-Methylenetetrahydromethanopterin + Glycine + H2O (R09099, EC 2.1.2.1). Catalysed by glycine hydroxymethyltransferase: glyA.
2-Phospho-D-glycerate <=> 3-Phospho-D-glycerate (R01518, EC 5.4.2.12). Catalysed by 2,3-bisphosphoglycerate-independent phosphoglycerate mutase: C7S18_22045.
alpha-D-Glucose 6-phosphate <=> beta-D-Fructose 6-phosphate (R02740, EC 5.3.1.9). Catalysed by glucose-6-phosphate isomerase: C7S18_09130.
Homogentisate <=> 4-Maleylacetoacetate. Homogentisate + Oxygen <=> 4-Maleylacetoacetate (R02519, EC 1.13.11.5). Catalysed by homogentisate 1,2-dioxygenase: C7S18_14300.
4-Maleylacetoacetate <=> 4-Fumarylacetoacetate (R03181, EC 5.2.1.2). Catalysed by maleylacetoacetate isomerase: maiA (C7S18_14315).
3-Fumarylpyruvate <=> Fumarate + Pyruvate. 3-Fumarylpyruvate + H2O <=> Fumarate + Pyruvate (R01085, EC 3.7.1.20). Catalysed by fumarylpyruvate hydrolase: C7S18_15105.
3,4-Dihydroxybenzoate <=> 3-Carboxy-cis,cis-muconate. 3,4-Dihydroxybenzoate + Oxygen <=> 3-Carboxy-cis,cis-muconate (R01631, EC 1.13.11.3). Catalysed by protocatechuate 3,4-dioxygenase, beta subunit: C7S18_11810.
S-(Hydroxymethyl)glutathione <=> S-Formylglutathione. S-(Hydroxymethyl)glutathione + NAD+ <=> S-Formylglutathione + NADH + H+ (R06983, EC 1.1.1.284). Catalysed by S-(hydroxymethyl)glutathione dehydrogenase / alcohol dehydrogenase: C7S18_14150.
S-Formylglutathione <=> Formate. S-Formylglutathione + H2O <=> Formate + Glutathione (R00527, EC 3.1.2.12). Catalysed by S-formylglutathione hydrolase: fghA (C7S18_14145).
2-Dehydro-3-deoxy-D-gluconate <=> (4S)-4,6-Dihydroxy-2,5-dioxohexanoate. 2-Dehydro-3-deoxy-D-gluconate + NAD+ <=> (4S)-4,6-Dihydroxy-2,5-dioxohexanoate + NADH + H+ (R01542, EC 1.1.1.127). Catalysed by 2-dehydro-3-deoxy-D-gluconate 5-dehydrogenase: kduD (C7S18_14205).
L-Aspartate 4-semialdehyde <=> (2S,4S)-4-Hydroxy-2,3,4,5-tetrahydrodipicolinate. L-Aspartate 4-semialdehyde + Pyruvate <=> (2S,4S)-4-Hydroxy-2,3,4,5-tetrahydrodipicolinate + H2O (R10147, EC 4.3.3.7). Catalysed by 4-hydroxy-tetrahydrodipicolinate synthase: C7S18_06485.
3-Hydroxypimeloyl-CoA <=> 3-Oxopimeloyl-CoA. 3-Hydroxypimeloyl-CoA + NAD+ <=> 3-Oxopimeloyl-CoA + NADH + H+ (R05305, EC 1.1.1.35). Catalysed by 3-hydroxyacyl-CoA dehydrogenase / enoyl-CoA hydratase / 3-hydroxybutyryl-CoA epimerase: C7S18_11655; 3-hydroxyacyl-CoA dehydrogenase: C7S18_01245.
3-Oxopimeloyl-CoA <=> Glutaryl-CoA. 3-Oxopimeloyl-CoA + CoA <=> Glutaryl-CoA + Acetyl-CoA (R05586, EC 2.3.1.16). Catalysed by acetyl-CoA acyltransferase: C7S18_01250.
Dimethylamine <=> Methylamine. Dimethylamine + H2O + Electron-transferring flavoprotein <=> Methylamine + Formaldehyde + Reduced electron-transferring flavoprotein (R01588, EC 1.5.8.1). Catalysed by dimethylamine/trimethylamine dehydrogenase: C7S18_14515.
Trimethylamine <=> Dimethylamine. Trimethylamine + H2O + Electron-transferring flavoprotein <=> Dimethylamine + Formaldehyde + Reduced electron-transferring flavoprotein (R02511, EC 1.5.8.2). Catalysed by dimethylamine/trimethylamine dehydrogenase: C7S18_14515.
Xanthine <=> Urate. Xanthine + NAD+ + H2O <=> Urate + NADH + H+ (R02103, EC 1.17.1.4). Catalysed by xanthine dehydrogenase small subunit: C7S18_12765; xanthine dehydrogenase large subunit: xdhB (C7S18_12770).
5-Hydroxyisourate <=> 5-Hydroxy-2-oxo-4-ureido-2,5-dihydro-1H-imidazole-5-carboxylate. 5-Hydroxyisourate + H2O <=> 5-Hydroxy-2-oxo-4-ureido-2,5-dihydro-1H-imidazole-5-carboxylate (R06601, EC 3.5.2.17). Catalysed by 5-hydroxyisourate hydrolase: uraH (C7S18_15530).
(S)-Allantoin <=> Allantoate. (S)-Allantoin + H2O <=> Allantoate (R02425, EC 3.5.2.5). Catalysed by allantoinase: C7S18_11875.
Allantoate <=> (S)-Ureidoglycolate + Urea. Allantoate + H2O <=> (S)-Ureidoglycolate + Urea (R02422, EC 3.5.3.4). Catalysed by allantoicase: alc (C7S18_03240).
Ammonia <=> L-Glutamine. ATP + L-Glutamate + Ammonia <=> ADP + Orthophosphate + L-Glutamine (R00253, EC 6.3.1.2). Catalysed by glutamine synthetase: C7S18_04295, C7S18_04305, C7S18_09995, glnA (C7S18_17040).
3'-Phosphoadenylyl sulfate <=> Adenylyl sulfate. 3'-Phosphoadenylyl sulfate + H2O <=> Adenylyl sulfate + Orthophosphate (R00508, EC 3.1.3.7). Catalysed by 3'(2'), 5'-bisphosphate nucleotidase: cysQ (C7S18_04315).
Sulfite <=> Sulfate. Sulfite + Quinone + H2O <=> Sulfate + Hydroquinone (R11487, EC 1.8.5.6). Catalysed by sulfite dehydrogenase (quinone) subunit SoeA: C7S18_11805; sulfite dehydrogenase (quinone) subunit SoeB: C7S18_19475; sulfite dehydrogenase (quinone) subunit SoeC: C7S18_19480.
O-Succinyl-L-homoserine + Hydrogen sulfide <=> L-Homocysteine + Succinate (R01288, EC 2.5.1.48). Catalysed by cystathionine gamma-synthase: C7S18_18790, metB (C7S18_21620).
Hydrogen sulfide <=> Polysulfide. n Hydrogen sulfide + n Quinone <=> Polysulfide + n Hydroquinone (R10152, EC 1.8.5.4). Catalysed by sulfide:quinone oxidoreductase: C7S18_12425.
Thiosulfate <=> Sulfite. Thiosulfate + Cyanide ion <=> Sulfite + Thiocyanate (R01931, EC 2.8.1.1). Catalysed by thiosulfate/3-mercaptopyruvate sulfurtransferase: C7S18_02500.
D-Glucose 1-phosphate <=> UDP-glucose. UTP + D-Glucose 1-phosphate <=> Diphosphate + UDP-glucose (R00289, EC 2.7.7.9). Catalysed by UTP--glucose-1-phosphate uridylyltransferase: galU (C7S18_04915).
UDP-glucose <=> UDP-glucuronate. UDP-glucose + H2O + 2 NAD+ <=> UDP-glucuronate + 2 NADH + 2 H+ (R00286, EC 1.1.1.22). Catalysed by UDPglucose 6-dehydrogenase: C7S18_09220.
Ethanol <=> Acetaldehyde. Ethanol + NADP+ <=> Acetaldehyde + NADPH + H+ (R00746, EC 1.1.1.2). Catalysed by alcohol/geraniol dehydrogenase (NADP+): C7S18_14385.
Ethanol <=> Acetaldehyde. Ethanol + NAD+ <=> Acetaldehyde + NADH + H+ (R00754, EC 1.1.1.1). Catalysed by S-(hydroxymethyl)glutathione dehydrogenase / alcohol dehydrogenase: C7S18_14150.
D-Fructose 1-phosphate <=> Glycerone phosphate. D-Fructose 1-phosphate <=> Glycerone phosphate + D-Glyceraldehyde (R02568, EC 4.1.2.13). Catalysed by fructose-bisphosphate aldolase, class I: C7S18_14545.
beta-D-Glucose <=> beta-D-Glucose 6-phosphate. ATP + beta-D-Glucose <=> ADP + beta-D-Glucose 6-phosphate (R01600, EC 2.7.1.2). Catalysed by glucokinase: glk (C7S18_02245).
alpha-D-Glucose <=> alpha-D-Glucose 6-phosphate. ATP + alpha-D-Glucose <=> ADP + alpha-D-Glucose 6-phosphate (R01786, EC 2.7.1.2). Catalysed by glucokinase: glk.
D-Glucose 1-phosphate <=> alpha-D-Glucose 6-phosphate (R00959, EC 5.4.2.2). Catalysed by phosphomannomutase / phosphoglucomutase: C7S18_20435.
Benzoyl phosphate <=> Benzoate. Benzoyl phosphate + H2O <=> Benzoate + Orthophosphate (R01421, EC 3.6.1.7). Catalysed by acylphosphatase: C7S18_16650.
Pyridoxamine <=> Pyridoxal. Pyridoxamine + H2O + Oxygen <=> Pyridoxal + Ammonia + Hydrogen peroxide (R01710, EC 1.4.3.5). Catalysed by pyridoxamine 5'-phosphate oxidase: pdxH (C7S18_09835).
Pyridoxine <=> Pyridoxal. Pyridoxine + Oxygen <=> Pyridoxal + Hydrogen peroxide (R01711, EC 1.4.3.5). Catalysed by pyridoxamine 5'-phosphate oxidase: pdxH.
L-Homoserine <=> O-Phospho-L-homoserine. ATP + L-Homoserine <=> ADP + O-Phospho-L-homoserine (R01771, EC 2.7.1.39). Catalysed by homoserine kinase: C7S18_05105.
O-Phospho-L-homoserine <=> L-Threonine. O-Phospho-L-homoserine + H2O <=> L-Threonine + Orthophosphate (R01466, EC 4.2.3.1). Catalysed by threonine synthase: C7S18_05100, C7S18_09710.
L-Threonine <=> Glycine. L-Threonine <=> Glycine + Acetaldehyde (R00751, EC 4.1.2.48). Catalysed by threonine aldolase: C7S18_17420.
L-Homoserine <=> L-Aspartate 4-semialdehyde. L-Homoserine + NAD+ <=> L-Aspartate 4-semialdehyde + NADH + H+ (R01773, EC 1.1.1.3). Catalysed by bifunctional aspartokinase / homoserine dehydrogenase 1: C7S18_05110.
L-Homoserine <=> L-Aspartate 4-semialdehyde. L-Homoserine + NADP+ <=> L-Aspartate 4-semialdehyde + NADPH + H+ (R01775, EC 1.1.1.3). Catalysed by bifunctional aspartokinase / homoserine dehydrogenase 1: C7S18_05110.
L-Homoserine <=> O-Succinyl-L-homoserine. Succinyl-CoA + L-Homoserine <=> CoA + O-Succinyl-L-homoserine (R01777, EC 2.3.1.46). Catalysed by homoserine O-acetyltransferase/O-succinyltransferase: C7S18_11565, C7S18_21615.
Pectin <=> Pectate. Pectin + n H2O <=> n Methanol + Pectate (R02362, EC 3.1.1.11). Catalysed by pectinesterase: C7S18_14165.
(4R,7R)-4-Isopropenyl-7-methyl-2-oxo-oxepanone <=> (3R)-6-Hydroxy-3-isopropenyl-heptanoate. (4R,7R)-4-Isopropenyl-7-methyl-2-oxo-oxepanone + H2O <=> (3R)-6-Hydroxy-3-isopropenyl-heptanoate (R06390, EC 3.1.1.83). Catalysed by epsilon-lactone hydrolase: C7S18_02135.
epsilon-Caprolactone <=> 6-Hydroxyhexanoic acid. epsilon-Caprolactone + H2O <=> 6-Hydroxyhexanoic acid (R03751, EC 3.1.1.83). Catalysed by epsilon-lactone hydrolase: C7S18_02135.
N-Succinyl-LL-2,6-diaminoheptanedioate <=> LL-2,6-Diaminoheptanedioate. N-Succinyl-LL-2,6-diaminoheptanedioate + H2O <=> Succinate + LL-2,6-Diaminoheptanedioate (R02734, EC 3.5.1.18). Catalysed by succinyl-diaminopimelate desuccinylase: C7S18_10030.
LL-2,6-Diaminoheptanedioate <=> meso-2,6-Diaminoheptanedioate (R02735, EC 5.1.1.7). Catalysed by diaminopimelate epimerase: C7S18_21865.
meso-2,6-Diaminoheptanedioate <=> L-Lysine. meso-2,6-Diaminoheptanedioate <=> L-Lysine + CO2 (R00451, EC 4.1.1.20). Catalysed by bifunctional diaminopimelate decarboxylase / aspartate kinase: lysA.
Geraniol <=> Geranial. Geraniol + NADP+ <=> Geranial + NADPH + H+ (R03581, EC 1.1.1.183). Catalysed by alcohol/geraniol dehydrogenase (NADP+): C7S18_14385.
3-Hydroxy-3-(4-methylpent-3-en-1-yl)glutaryl-CoA <=> 7-Methyl-3-oxo-6-octenoyl-CoA. 3-Hydroxy-3-(4-methylpent-3-en-1-yl)glutaryl-CoA <=> 7-Methyl-3-oxo-6-octenoyl-CoA + Acetate (R08090, EC 4.1.3.4). Catalysed by hydroxymethylglutaryl-CoA lyase: C7S18_02925.
7-Methyl-3-oxo-6-octenoyl-CoA <=> 5-Methylhex-4-enoyl-CoA + Acetyl-CoA. 7-Methyl-3-oxo-6-octenoyl-CoA + CoA <=> 5-Methylhex-4-enoyl-CoA + Acetyl-CoA (R08091, EC 2.3.1.16). Catalysed by acetyl-CoA acyltransferase: C7S18_01250.
(2E)-5-Methylhexa-2,4-dienoyl-CoA <=> 3-Hydroxy-5-methylhex-4-enoyl-CoA. (2E)-5-Methylhexa-2,4-dienoyl-CoA + H2O <=> 3-Hydroxy-5-methylhex-4-enoyl-CoA (R08093, EC 4.2.1.17). Catalysed by 3-hydroxyacyl-CoA dehydrogenase / enoyl-CoA hydratase / 3-hydroxybutyryl-CoA epimerase: C7S18_11655.
3-Hydroxy-5-methylhex-4-enoyl-CoA <=> 5-Methyl-3-oxo-4-hexenoyl-CoA. 3-Hydroxy-5-methylhex-4-enoyl-CoA + NAD+ <=> 5-Methyl-3-oxo-4-hexenoyl-CoA + NADH + H+ (R08094, EC 1.1.1.35). Catalysed by 3-hydroxyacyl-CoA dehydrogenase / enoyl-CoA hydratase / 3-hydroxybutyryl-CoA epimerase: C7S18_11655.
5-Methyl-3-oxo-4-hexenoyl-CoA <=> 3-Methylcrotonyl-CoA. 5-Methyl-3-oxo-4-hexenoyl-CoA + CoA <=> 3-Methylcrotonyl-CoA + Acetyl-CoA (R08095, EC 2.3.1.16). Catalysed by acetyl-CoA acyltransferase: C7S18_01250.
O-Phospho-L-serine <=> 3-Phosphonooxypyruvate. O-Phospho-L-serine + 2-Oxoglutarate <=> 3-Phosphonooxypyruvate + L-Glutamate (R04173, EC 2.6.1.52). Catalysed by phosphoserine aminotransferase: C7S18_12600.
2,3,4,5-Tetrahydrodipicolinate <=> (2S,4S)-4-Hydroxy-2,3,4,5-tetrahydrodipicolinate. 2,3,4,5-Tetrahydrodipicolinate + NAD+ + H2O <=> (2S,4S)-4-Hydroxy-2,3,4,5-tetrahydrodipicolinate + NADH + H+ (R04198, EC 1.17.1.8). Catalysed by 4-hydroxy-tetrahydrodipicolinate reductase: C7S18_10015.
2,3,4,5-Tetrahydrodipicolinate <=> (2S,4S)-4-Hydroxy-2,3,4,5-tetrahydrodipicolinate. 2,3,4,5-Tetrahydrodipicolinate + NADP+ + H2O <=> (2S,4S)-4-Hydroxy-2,3,4,5-tetrahydrodipicolinate + NADPH + H+ (R04199, EC 1.17.1.8). Catalysed by 4-hydroxy-tetrahydrodipicolinate reductase: C7S18_10015.
Protoanemonin <=> cis-Acetylacrylate. Protoanemonin + H2O <=> cis-Acetylacrylate (R05510, EC 3.1.1.45). Catalysed by carboxymethylenebutenolidase: C7S18_18470.
2,3,4,5-Tetrahydrodipicolinate <=> N-Succinyl-2-L-amino-6-oxoheptanedioate. Succinyl-CoA + 2,3,4,5-Tetrahydrodipicolinate + H2O <=> CoA + N-Succinyl-2-L-amino-6-oxoheptanedioate (R04365, EC 2.3.1.117). Catalysed by 2,3,4,5-tetrahydropyridine-2,6-dicarboxylate N-succinyltransferase: dapD (C7S18_10040).
cis-4-Carboxymethylenebut-2-en-4-olide <=> 2-Maleylacetate. cis-4-Carboxymethylenebut-2-en-4-olide + H2O <=> 2-Maleylacetate (R03893, EC 3.1.1.45). Catalysed by carboxymethylenebutenolidase: C7S18_18470.
trans-3-Chloro-2-propene-1-ol <=> trans-3-Chloroallyl aldehyde. trans-3-Chloro-2-propene-1-ol + NAD+ <=> trans-3-Chloroallyl aldehyde + NADH + H+ (R05233, EC 1.1.1.1). Catalysed by S-(hydroxymethyl)glutathione dehydrogenase / alcohol dehydrogenase: C7S18_14150.
cis-3-Chloro-2-propene-1-ol <=> cis-3-Chloroallyl aldehyde. cis-3-Chloro-2-propene-1-ol + NAD+ <=> cis-3-Chloroallyl aldehyde + NADH + H+ (R05234, EC 1.1.1.1). Catalysed by S-(hydroxymethyl)glutathione dehydrogenase / alcohol dehydrogenase: C7S18_14150.
Benzoylacetyl-CoA <=> Benzoyl-CoA. Benzoylacetyl-CoA + CoA <=> Benzoyl-CoA + Acetyl-CoA (R05506, EC 2.3.1.16). Catalysed by acetyl-CoA acyltransferase: C7S18_01250.
Phenylpropanoate <=> cis-3-(Carboxy-ethyl)-3,5-cyclo-hexadiene-1,2-diol. Phenylpropanoate + Oxygen + NADH + H+ <=> cis-3-(Carboxy-ethyl)-3,5-cyclo-hexadiene-1,2-diol + NAD+ (R06782, EC 1.14.12.19). Catalysed by 3-phenylpropionate/trans-cinnamate dioxygenase ferredoxin component: C7S18_17055.
cis-2-Chloro-4-carboxymethylenebut-2-en-1,4-olide <=> 2-Chloromaleylacetate. cis-2-Chloro-4-carboxymethylenebut-2-en-1,4-olide + H2O <=> 2-Chloromaleylacetate (R05511, EC 3.1.1.45). Catalysed by carboxymethylenebutenolidase: C7S18_18470.
trans-4-Carboxymethylenebut-2-en-4-olide <=> 2-Maleylacetate. trans-4-Carboxymethylenebut-2-en-4-olide + H2O <=> 2-Maleylacetate (R06838, EC 3.1.1.45). Catalysed by carboxymethylenebutenolidase: C7S18_18470.
(4S,7R)-4-Isopropenyl-7-methyl-2-oxo-oxepanone <=> (3S)-6-Hydroxy-3-isopropenyl-heptanoate. (4S,7R)-4-Isopropenyl-7-methyl-2-oxo-oxepanone + H2O <=> (3S)-6-Hydroxy-3-isopropenyl-heptanoate (R06392, EC 3.1.1.83). Catalysed by epsilon-lactone hydrolase: C7S18_02135.
2,5-Dichloro-carboxymethylenebut-2-en-4-olide <=> 2,5-Dichloro-4-oxohex-2-enedioate. 2,5-Dichloro-carboxymethylenebut-2-en-4-olide + H2O <=> 2,5-Dichloro-4-oxohex-2-enedioate (R06835, EC 3.1.1.45). Catalysed by carboxymethylenebutenolidase: C7S18_18470.
1-Hydroxymethylnaphthalene <=> 1-Naphthaldehyde. 1-Hydroxymethylnaphthalene + NAD+ <=> 1-Naphthaldehyde + NADH + H+ (R06917, EC 1.1.1.1). Catalysed by S-(hydroxymethyl)glutathione dehydrogenase / alcohol dehydrogenase: C7S18_14150.
(2-Naphthyl)methanol <=> 2-Naphthaldehyde. (2-Naphthyl)methanol + NAD+ <=> 2-Naphthaldehyde + NADH + H+ (R06927, EC 1.1.1.1). Catalysed by S-(hydroxymethyl)glutathione dehydrogenase / alcohol dehydrogenase: C7S18_14150.
Phenylacetonitrile <=> Phenylacetic acid. Phenylacetonitrile + 2 H2O <=> Phenylacetic acid + Ammonia (R07855, EC 3.5.5.1). Catalysed by nitrilase: C7S18_16430.
Benzonitrile <=> Benzoate. Benzonitrile + 2 H2O <=> Benzoate + Ammonia (R05591, EC 3.5.5.1). Catalysed by nitrilase: C7S18_16430.
Trinitrotoluene <=> 4-Hydroxylamino-2,6-dinitrotoluene. Trinitrotoluene + 2 NADPH + 2 H+ <=> 4-Hydroxylamino-2,6-dinitrotoluene + 2 NADP+ + H2O (R08014, EC 1.-.-.-). Catalysed by N-ethylmaleimide reductase: C7S18_19640.
Trinitrotoluene <=> 4-Hydroxylamino-2,6-dinitrotoluene. Trinitrotoluene + 2 NADH + 2 H+ <=> 4-Hydroxylamino-2,6-dinitrotoluene + 2 NAD+ + H2O (R08017, EC 1.-.-.-). Catalysed by N-ethylmaleimide reductase: C7S18_19640.
Trinitrotoluene <=> 2-Hydroxylamino-4,6-dinitrotoluene. Trinitrotoluene + 2 NADH + 2 H+ <=> 2-Hydroxylamino-4,6-dinitrotoluene + 2 NAD+ + H2O (R08042, EC 1.-.-.-). Catalysed by N-ethylmaleimide reductase: C7S18_19640.
Nerol <=> cis-Citral. Nerol + NADP+ <=> cis-Citral + NADPH + H+ (R08083, EC 1.1.1.183). Catalysed by alcohol/geraniol dehydrogenase (NADP+): C7S18_14385.
Links (R)-(+)-Citronellal and Citronellate. (R)-(+)-Citronellal + NAD+ + H2O <=> Citronellate + NADH + H+ (R08087, EC 1.2.1.-). Catalysed by citronellol/citronellal dehydrogenase: C7S18_00540.
Links (S)-(-)-Citronellal and Citronellate. (S)-(-)-Citronellal + NAD+ + H2O <=> Citronellate + NADH + H+ (R08096, EC 1.2.1.-). Catalysed by citronellol/citronellal dehydrogenase: C7S18_00540.
5-Fluoromuconolactone <=> 2-Maleylacetate. 5-Fluoromuconolactone + H2O <=> 2-Maleylacetate + Hydrofluoric acid (R08120, EC 3.1.1.45). Catalysed by carboxymethylenebutenolidase: C7S18_18470.
4-Fluoromuconolactone <=> 2-Maleylacetate. 4-Fluoromuconolactone + H2O <=> 2-Maleylacetate + Hydrofluoric acid (R08121, EC 3.1.1.45). Catalysed by carboxymethylenebutenolidase: C7S18_18470.
2,3,5-Trichlorodienelactone <=> 2,3,5-Trichloromaleylacetate. 2,3,5-Trichlorodienelactone + H2O <=> 2,3,5-Trichloromaleylacetate (R09136, EC 3.1.1.45). Catalysed by carboxymethylenebutenolidase: C7S18_18470.
3-Chloro-2-methyldienelactone <=> 3-Chloro-2-methylmaleylacetate. 3-Chloro-2-methyldienelactone + H2O <=> 3-Chloro-2-methylmaleylacetate (R09220, EC 3.1.1.45). Catalysed by carboxymethylenebutenolidase: C7S18_18470.
2-Chloro-5-methyl-cis-dienelactone <=> 2-Chloro-5-methylmaleylacetate. 2-Chloro-5-methyl-cis-dienelactone + H2O <=> 2-Chloro-5-methylmaleylacetate (R09222, EC 3.1.1.45). Catalysed by carboxymethylenebutenolidase: C7S18_18470.
Links beta-Citronellol and (R)-(+)-Citronellal. beta-Citronellol + NAD+ <=> (R)-(+)-Citronellal + NADH + H+ (R10125, EC 1.1.1.-). Catalysed by citronellol/citronellal dehydrogenase: C7S18_00540.
Links (-)-Citronellol and (S)-(-)-Citronellal. (-)-Citronellol + NAD+ <=> (S)-(-)-Citronellal + NADH + H+ (R10126, EC 1.1.1.-). Catalysed by citronellol/citronellal dehydrogenase: C7S18_00540.
3,24-Dioxocholest-4-en-26-oyl-CoA <=> 3-Oxochol-4-en-24-oyl-CoA. 3,24-Dioxocholest-4-en-26-oyl-CoA + CoA <=> 3-Oxochol-4-en-24-oyl-CoA + Propanoyl-CoA (R13467, EC 2.3.1.16). Catalysed by acetyl-CoA acyltransferase: C7S18_01250.
3,22-Dioxochol-4-en-24-oyl-CoA <=> 3-Oxopregnene-20-carboxyl-CoA. 3,22-Dioxochol-4-en-24-oyl-CoA + CoA <=> 3-Oxopregnene-20-carboxyl-CoA + Acetyl-CoA (R13471, EC 2.3.1.16). Catalysed by acetyl-CoA acyltransferase: C7S18_01250.
3-[(3aS,4S,5R,7aS)-5-Hydroxy-7a-methyl-1-oxooctahydro-1H-inden-4-yl]-3-oxopropanoyl-CoA <=> (3aS,4S,5R,7aS)-5-Hydroxy-7a-methyl-1-oxooctahydro-1H-indene-4-carboxyl-CoA + Acetyl-CoA. 3-[(3aS,4S,5R,7aS)-5-Hydroxy-7a-methyl-1-oxooctahydro-1H-inden-4-yl]-3-oxopropanoyl-CoA + CoA <=> (3aS,4S,5R,7aS)-5-Hydroxy-7a-methyl-1-oxooctahydro-1H-indene-4-carboxyl-CoA + Acetyl-CoA (R13479, EC 2.3.1.16). Catalysed by acetyl-CoA acyltransferase: C7S18_01250.
9-Carboxy-6-methyl-3,7-dioxononanoyl-CoA <=> 7-Carboxy-4-methyl-5-oxoheptanoyl-CoA. 9-Carboxy-6-methyl-3,7-dioxononanoyl-CoA + CoA <=> 7-Carboxy-4-methyl-5-oxoheptanoyl-CoA + Acetyl-CoA (R13483, EC 2.3.1.16). Catalysed by acetyl-CoA acyltransferase: C7S18_01250.

Other genes on the map
C7S18_14200: 5-dehydro-4-deoxy-D-glucuronate isomerase [K01815; EC 5.3.1.17]

Modules complete in this genome
Entner-Doudoroff pathway, glucose-6P => glyceraldehyde-3P + pyruvate (M00008)
CAM (Crassulacean acid metabolism), dark (M00168)
Methylcitrate cycle (M00982)

Related pathways
Glycolysis / Gluconeogenesis; Citrate cycle (TCA cycle); Pentose phosphate pathway; Fructose and mannose metabolism; Ascorbate and aldarate metabolism; Purine metabolism; Glycine, serine and threonine metabolism; Lysine biosynthesis; Lysine degradation; Tyrosine metabolism; Phenylalanine metabolism; Chlorocyclohexane and chlorobenzene degradation; Benzoate degradation; Fluorobenzoate degradation; Inositol phosphate metabolism; Pyruvate metabolism; Xylene degradation; Toluene degradation; Chloroalkane and chloroalkene degradation; Naphthalene degradation; Aminobenzoate degradation; Glyoxylate and dicarboxylate metabolism; Nitrotoluene degradation; Styrene degradation; Methane metabolism; Carbon fixation by Calvin cycle; Other carbon fixation pathways; Vitamin B6 metabolism; Nicotinate and nicotinamide metabolism; Limonene degradation; Pinene, camphor and geraniol degradation; Nitrogen metabolism; Sulfur metabolism; Caprolactam degradation
